One subsystem of 1263006.0 (lanl/friendlyNets), a genome-scale metabolic model of Firmicutes bacterium CAG:170: 54 reactions and 22 genes.
The model file names no subsystems; reactions are grouped by the subsystem or pathway that their identifiers have in BiGG, VMH, KEGG or MetaCyc, so a group may be only a fragment of its pathway.

- ATP + CMP + H+ <=> ADP + CDP in the cytosol. ATP:CMP phosphotransferase (EC 2.7.4.14, 2.7.4.25), encoded by CDB86532.1 or CDB88070.1 or CDB86450.1.
- ATP + CDP => ADP + CTP in the cytosol. ATP:CDP phosphotransferase (EC 2.7.4.6), no gene assigned.
- trdrd + CTP => trdox + H2O + dCTP in the cytosol. 2'-Deoxyuridine 5'-triphosphate:oxydized-thioredoxin 2'-oxidoreductase (EC 1.17.4.2), encoded by CDB86714.1 or CDB86802.1.
- dCTP + Cytidine <=> CMP + H+ + dCDP in the cytosol. dCTP:cytidine 5'-phosphotransferase (EC 2.7.1.48), encoded by CDB87160.1 or CDB86764.1.
- dCMP + ATP + H+ <=> dCDP + ADP in the cytosol. ATP:dCMP phosphotransferase (EC 2.7.4.14, 2.7.4.25), encoded by CDB86532.1 or CDB88070.1 or CDB86450.1.
- Uridine + dCTP <=> H+ + UMP + dCDP in the cytosol. dCTP:uridine 5'-phosphotransferase (EC 2.7.1.48), encoded by CDB87160.1 or CDB86764.1.
- dATP + Uridine <=> dADP + H+ + UMP in the cytosol. dATP:uridine 5'-phosphotransferase (EC 2.7.1.48), encoded by CDB87160.1 or CDB86764.1.
- H2O + UMP => Phosphate + Uridine in the cytosol. Uridine 5'-monophosphate phosphohydrolase (EC 3.1.3.5), encoded by CDB86563.1.
- Uridine + TTP => H+ + UMP + dTDP in the cytosol. dTTP:uridine 5'-phosphotransferase (EC 2.7.1.48), encoded by CDB87160.1 or CDB86764.1.
- dGTP + Uridine <=> H+ + UMP + dGDP in the cytosol. dGTP:uridine 5'-phosphotransferase (EC 2.7.1.48), encoded by CDB87160.1 or CDB86764.1.
- ATP + H+ + UMP <=> ADP + UDP in the cytosol. ATP:UMP phosphotransferase (EC 2.7.4.14, 2.7.4.22, 2.7.4.4), encoded by CDB87870.1.
- Uridine + dUTP <=> H+ + UMP + dUDP in the cytosol. dUTP:uridine 5'-phosphotransferase (EC 2.7.1.48), encoded by CDB87160.1 or CDB86764.1.
- ITP + Uridine <=> H+ + IDP + UMP in the cytosol. ITP:uridine 5'-phosphotransferase (EC 2.7.1.48), encoded by CDB87160.1 or CDB86764.1.
- ITP + Cytidine <=> IDP + CMP + H+ in the cytosol. ITP:cytidine 5'-phosphotransferase (EC 2.7.1.48), encoded by CDB87160.1 or CDB86764.1.
- dUTP + Cytidine <=> dUDP + CMP + H+ in the cytosol. dUTP:cytidine 5'-phosphotransferase (EC 2.7.1.48), encoded by CDB87160.1 or CDB86764.1.
- ATP + H+ + dUMP <=> ADP + dUDP in the cytosol. ATP:dUMP phosphotransferase (EC 2.7.4.4, 2.7.4.9), encoded by CDB88083.1.
- dGTP + Cytidine <=> CMP + H+ + dGDP in the cytosol. dGTP:cytidine 5'-phosphotransferase (EC 2.7.1.48), encoded by CDB87160.1 or CDB86764.1.
- ATP + H+ + dTMP <=> ADP + dTDP in the cytosol. ATP:dTMP phosphotransferase (EC 2.7.4.12, 2.7.4.13, 2.7.4.9), encoded by CDB88083.1.
- ATP + dTDP => ADP + TTP in the cytosol. ATP:dTDP phosphotransferase (EC 2.7.4.6), no gene assigned.
- TTP + Cytidine => CMP + H+ + dTDP in the cytosol. dTTP:cytidine 5'-phosphotransferase (EC 2.7.1.48), encoded by CDB87160.1 or CDB86764.1.
- UTP + Uridine => UDP + H+ + UMP in the cytosol. UTP:uridine 5'-phosphotransferase (EC 2.7.1.48), encoded by CDB87160.1 or CDB86764.1.
- Phosphate + Uridine <=> Uracil + Ribose 1-phosphate in the cytosol. Uridine:phosphate alpha-D-ribosyltransferase (EC 2.4.2.2, 2.4.2.3), encoded by CDB87159.1.
- Uracil + ribose-5-phosphate => Pseudouridine 5'-phosphate + H2O in the cytosol. uracil hydro-lyase (adding D-ribose 5-phosphate;pseudouridine-5'-phosphate-forming) (EC 3.2.-.-, 4.2.1.70), encoded by CDB88382.1.
- Uracil + PRPP => PPi + H+ + UMP in the cytosol. UMP:diphosphate phospho-alpha-D-ribosyltransferase (EC 2.4.2.9), encoded by CDB86851.1.
- Phosphate + Deoxyuridine <=> Uracil + deoxyribose-1-phosphate in the cytosol. deoxyuridine:orthophosphate 2-deoxy-D-ribosyltransferase (EC 2.4.2.1, 2.4.2.23, 2.4.2.3), encoded by CDB86924.1 or CDB87159.1.
- Uracil + D-Ribose => H2O + Uridine in the cytosol. Uridine ribohydrolase (EC 3.2.2.3, 3.2.2.8), no gene assigned.
- GTP + Uridine => GDP + H+ + UMP in the cytosol. GTP:uridine 5'-phosphotransferase (EC 2.7.1.48), encoded by CDB87160.1 or CDB86764.1.
- ATP + Uridine => ADP + H+ + UMP in the cytosol. ATP:uridine 5'-phosphotransferase (EC 2.7.1.48), encoded by CDB87160.1 or CDB86764.1.
- Thymidine + Phosphate <=> Thymine + deoxyribose-1-phosphate in the cytosol. thymidine:phosphate deoxy-alpha-D-ribosyltransferase (EC 2.4.2.2, 2.4.2.4), encoded by CDB87159.1.
- Phosphate + Cytidine <=> Cytosine + Ribose 1-phosphate in the cytosol. Cytidine:orthophosphate alpha-D-ribosyltransferase (EC 2.4.2.2), encoded by CDB87159.1.
- D-Ribose + Cytosine => H2O + Cytidine in the cytosol. Cytidine ribohydrolase (EC 3.2.2.3, 3.2.2.8), no gene assigned.
- GTP + Cytidine => GDP + CMP + H+ in the cytosol. GTP:cytidine 5'-phosphotransferase (EC 2.7.1.-, 2.7.1.48), encoded by CDB87160.1 or CDB86764.1.
- ATP + Cytidine => ADP + CMP + H+ in the cytosol. ATP:cytidine 5'-phosphotransferase (EC 2.7.1.-, 2.7.1.213, 2.7.1.48), encoded by CDB87160.1 or CDB86764.1.
- UTP + Cytidine => UDP + CMP + H+ in the cytosol. UTP:cytidine 5'-phosphotransferase (EC 2.7.1.48), encoded by CDB87160.1 or CDB86764.1.
- dATP + Cytidine <=> CMP + H+ + dADP in the cytosol. dATP:cytidine 5'-phosphotransferase (EC 2.7.1.48), encoded by CDB87160.1 or CDB86764.1.
- H2O + H+ + Cytidine => NH3 + Uridine in the cytosol. Cytidine aminohydrolase (EC 3.5.4.5), encoded by CDB86926.1.
- NADPH + H+ + trdox => NADP + trdrd in the cytosol. NADPH:oxidized-thioredoxin oxidoreductase (EC 1.6.4.5, 1.8.1.9), no gene assigned.
- UTP + trdrd => H2O + dUTP + trdox in the cytosol. 2'-Deoxyuridine 5'-triphosphate:oxydized-thioredoxin 2'-oxidoreductase (EC 1.17.4.2), encoded by CDB86714.1 or CDB86802.1.
- H2O + dUTP => PPi + 2 H+ + dUMP in the cytosol. dUTP nucleotidohydrolase (EC 3.6.1.19, 3.6.1.23), encoded by CDB88020.1.
- H2O + dUMP => Phosphate + Deoxyuridine in the cytosol. 2'-Deoxyuridine 5'-monophosphate phosphohydrolase (EC 3.1.3.5), encoded by CDB86563.1.
- Deoxyuridine + ATP => ADP + H+ + dUMP in the cytosol. ATP:deoxyuridine 5'-phosphotransferase (EC 2.7.1.21), encoded by CDB86922.1.
- 5-10-Methylenetetrahydrofolate + dUMP => dTMP + Dihydrofolate in the cytosol. 5,10-Methylenetetrahydrofolate:dUMP C-methyltransferase (EC 2.1.1.45), encoded by CDB86654.1.
- dTMP + H2O => Phosphate + Thymidine in the cytosol. Thymidylate 5'-phosphohydrolase (EC 3.1.3.35, 3.1.3.5), encoded by CDB86563.1.
- ATP + Thymidine => ADP + H+ + dTMP in the cytosol. ATP:thymidine 5'-phosphotransferase (EC 2.7.1.21), encoded by CDB86922.1.
- H2O + CTP => PPi + CMP + 2 H+ in the cytosol. CTP diphosphohydrolase (diphosphate-forming) (EC 3.6.1.-, 3.6.1.65, 3.6.1.8), encoded by CDB87172.1.
- H2O + dCMP => Deoxycytidine + Phosphate in the cytosol. 2'-Deoxycytidine 5'-monophosphate phosphohydrolase (EC 3.1.3.-, 3.1.3.5), encoded by CDB86563.1.
- H2O + H+ + Deoxycytidine => NH3 + Deoxyuridine in the cytosol. Deoxycytidine aminohydrolase (EC 3.5.4.14, 3.5.4.5), encoded by CDB86926.1.
- Orotidylic acid + H+ => UMP + CO2 in the cytosol. orotidine-5'-phosphate carboxy-lyase (UMP-forming) (EC 4.1.1.23), encoded by CDB87027.1.
- H2O + H+ + dCMP => dUMP + NH3 in the cytosol. dCMP aminohydrolase (EC 3.5.4.12), encoded by CDB87269.1.
- H2O + CMP => Phosphate + Cytidine in the cytosol. Cytidine-5'-monophosphate phosphohydrolase (EC 3.1.3.5, 3.1.3.91), encoded by CDB86563.1.
- ATP + UDP => ADP + UTP in the cytosol. ATP:UDP phosphotransferase (EC 2.7.4.6), no gene assigned.
- H2O + UTP => PPi + 2 H+ + UMP in the cytosol. Uridine triphosphate pyrophosphohydrolase (EC 3.6.1.19, 3.6.1.8), encoded by CDB87172.1.
- H2O + ATP + L-Glutamine + UTP => ADP + Phosphate + L-Glutamate + CTP + 2 H+ in the cytosol. UTP:L-glutamine amido-ligase (ADP-forming) (EC 6.3.4.2), encoded by CDB88398.1.
- ATP + NH3 + UTP => ADP + Phosphate + CTP + 2 H+ in the cytosol. UTP:ammonia ligase(ADP-forming) (EC 6.3.4.2), encoded by CDB88398.1.

Subsystem: Pyrimidine metabolism